KBase model GCF_000007565.2: Sulfur metabolism
Organism: Pseudomonas putida KT2440
6 reactions and 7 genes.
The model file names no subsystems; reactions are grouped by the subsystem or pathway that their identifiers have in BiGG, VMH, KEGG or MetaCyc, so a group may be only a fragment of its pathway.

- APS + FADH2 -> FAD + AMP + 2 H+ + Sulfite in the cytosol. AMP,sulfite:acceptor oxidoreductase (adenosine-5'-phosphosulfate-forming) (EC 1.8.99.2), encoded by PP_0205 and PP_0206.
- HCN + H2S2O3 <-> H+ + Sulfite + Thiocyanate in the cytosol. thiosulfate:cyanide sulfurtranserase (EC 2.8.1.1), encoded by PP_0398.
- 3 H2O + 3 NADP + H2S <-> 3 NADPH + 3 H+ + Sulfite in the cytosol. hydrogen-sulfide:NADP+ oxidoreductase (EC 1.8.1.2, 1.8.2.2), encoded by PP_2371.
- APS + trdrd -> AMP + H+ + Sulfite + trdox in the cytosol. AMP,sulfite:thioredoxin-disulfide oxidoreductase(adenosine-5'-phosphosulfate-forming) (EC 1.8.4.10), encoded by PP_2328.
- 3-phosphoadenylylsulfate + trdrd -> Adenosine 3-5-bisphosphate + H+ + Sulfite + trdox in the cytosol. adenosine 3',5'-bisphosphate,sulfite:oxidized-thioredoxin oxidoreductase (3'-phosphoadenosine-5'-phosphosulfate -forming) (EC 1.8.4.8), encoded by PP_2328.
- O2 + FMNH2 + methanesulfonate -> H2O + FMN + Formaldehyde + H+ + Sulfite in the cytosol. FMNH2-dependent monooxygenase (methanesulfonate) (EC 1.14.14.34), encoded by PP_3219 and PP_0238.